Carbapenem biosynthesis - Lacticaseibacillus paracasei ATCC 334
KEGG pathway lca00332
Organism: Lacticaseibacillus paracasei ATCC 334 (Prokaryotes > Bacteria > Bacilli > Lacticaseibacillus)
The steps and any description are KEGG's general ones. This genome's genes are matched to them by orthology.
Only part of this genome's gene assignments is listed here.
Class: Metabolism > Biosynthesis of other secondary metabolites

Carbapenems are broad-spectrum beta-lactam antibiotics, which are often considered as the antibiotics of last resort. A naturally occurring carbapenem, thienamycin, was first discovered in Streptomyces cattleya. This diagram shows how a simple carbapenem, carbapenem-3-carboxylate, is synthesized from malonyl-CoA and pyrroline-5-carboxylate. For structurally complex carbapenems, such as thienamycin, olivanic acid, epi-thienamycin and carbapenems of the OA-6129 group, uncertainty remains about the mechanism and timing for the inversion of the C-5 carbapenam bridgehead, the desaturation of the C-2/C-3 bond and the attachment of the C-2 and C-6 side chains.

## Reactions
* L-Glutamate => L-Glutamyl 5-phosphate. ATP + L-Glutamate <=> ADP + L-Glutamyl 5-phosphate (R00239, EC 2.7.2.11). Catalysed by glutamate 5-kinase: LSEI_2358.
* L-Glutamyl 5-phosphate => L-Glutamate 5-semialdehyde. L-Glutamate 5-semialdehyde + Orthophosphate + NADP+ <=> L-Glutamyl 5-phosphate + NADPH + H+ (R03313, EC 1.2.1.41). Catalysed by glutamate-5-semialdehyde dehydrogenase: LSEI_2357.
